One subsystem of AGORA2 Sutterella wadsworthensis HGA0223, a genome-scale metabolic model of Sutterella wadsworthensis HGA0223, version 2.01: 9 reactions and 17 genes.

reaction | equation | compartment | EC | gene rule | PMID
aldehyde dehydrogenase (aminoacetaldehyde, nad[c]) | Aminoacetaldehyde + H2O + NAD+ ⇌ Glycine + 2 H+ + NADH | cytosol | 1.2.1.3 | HMPREF1476_RS08315 or HMPREF1476_RS07860 | -
(R)-Acetoin racemase | (R)-Acetoin ⇌ (S)-Acetoin | cytosol | - | rpe [WP_005431709.1] or HMPREF1476_RS12210 | -
alcohol dehydrogenase (glycerol) | D-Glyceraldehyde + H+ + NADH ⇌ Glycerol + NAD+ | cytosol | 1.1.1.1 | HMPREF1476_RS06705 | -
alcohol dehydrogenase (butanol) | butanol + NAD+ ⇌ Butanal + H+ + NADH | cytosol | 1.1.1.- | (HMPREF1476_RS07440 or HMPREF1476_RS02995) and unknown gene | -
Lactaldehyde Dehydrogenase | H2O + (S)-lactaldehyde + NAD+ → 2 H+ + L-lactate + NADH | cytosol | 1.2.1.22 | HMPREF1476_RS04085 | -
Pyrophosphate:acetate phosphotransferase | Acetate + Diphosphate → Acetyl phosphate + phosphate | cytosol | - | HMPREF1476_RS09920 or WP_016475090.1 | -
Acetyl-CoA:carbon-dioxide ligase (ADP-forming) | Acetyl-CoA + Carboxybiotin-carboxyl-carrier protein → Holocarboxylase (biotin covalent bound to Lys residue of apoC) + Malonyl-CoA | cytosol | 6.4.1.2 | HMPREF1476_RS07025 and HMPREF1476_RS08065 | -
pyruvate formate lyase | CoA + Pyruvate → Acetyl-CoA + Formate | cytosol | 2.3.1.54 | HMPREF1476_RS07755 or HMPREF1476_RS07750 | -
Pyruvate-flavodoxin oxidoreductase (EC 1.2.7.-) | Acetyl-CoA + CO2 + Reduced ferredoxin ⇌ CoA + Oxidized ferredoxin + H+ + Pyruvate | cytosol | 1.2.7.1 | HMPREF1476_RS11700 or HMPREF1476_RS11710 or HMPREF1476_RS11705 | -

Subsystem: Pyruvate metabolism